One subsystem of Klebsiella_1 (cgj-tang/MAMBO_MCMC_run), a genome-scale metabolic model of an organism or community that the file does not name: 8 reactions and 14 genes.
The model file names no subsystems; reactions are grouped by the subsystem or pathway that their identifiers have in BiGG, VMH, KEGG or MetaCyc, so a group may be only a fragment of its pathway.

1. membrane alanyl aminopeptidase, EC 3.4.11.1, 3.4.11.2, 3.4.11.23
   H2O + Cys-Gly ⇌ Glycine + L-Cysteine  (cytosol_0)
   Genes: (kb|g.2716.peg.246) or (kb|g.2716.peg.3896) or (kb|g.2716.peg.2863) or (kb|g.2716.peg.2051) or (kb|g.2716.peg.2863) or ((kb|g.2716.peg.1219) or (kb|g.2716.peg.3435)) or (kb|g.2716.peg.3982)

2. gamma-L-Glutamyl-L-cysteine:glycine ligase (ADP-forming), EC 6.3.2.3
   ATP + Glycine + gamma-Glutamylcysteine → ADP + Phosphate + GSH + H+  (cytosol_0)
   Genes: kb|g.2716.peg.4851

3. gamma-L-Glutamyl-L-cysteinyl-glycine:spermidine ligase (ADP-forming), EC 6.3.1.8, 6.3.1.9
   ATP + GSH + Spermidine → ADP + Phosphate + H+ + Glutathionylspermidine  (cytosol_0)
   Genes: kb|g.2716.peg.4305

4. gamma-L-Glutamyl-L-cysteinyl-glycine:spermidine amidase, EC 3.5.1.-, 3.5.1.78
   H2O + Glutathionylspermidine ⇌ GSH + Spermidine  (cytosol_0)
   Genes: kb|g.2716.peg.4305

5. Glutathione:hydrogen-peroxide oxidoreductase, EC 1.11.1.9
   H2O2 + 2 GSH → 2 H2O + Oxidized glutathione  (cytosol_0)
   Genes: kb|g.2716.peg.1946

6. glutathione:NADP+ oxidoreductase, EC 1.6.4.2, 1.8.1.7
   NADP + 2 GSH ⇌ NADPH + H+ + Oxidized glutathione  (cytosol_0)
   Genes: kb|g.2716.peg.1270

7. glutathione hydralase (periplasmic), EC 2.3.2.2, 3.4.19.13
   H2O + GSH ⇌ L-Glutamate + Cys-Gly  (cytosol_0)
   Genes: (kb|g.2716.peg.2618) or (kb|g.2716.peg.1537)

8. L-Glutamate:L-cysteine gamma-ligase (ADP-forming), EC 6.3.2.2
   ATP + L-Glutamate + L-Cysteine → ADP + Phosphate + H+ + gamma-Glutamylcysteine  (cytosol_0)
   Genes: kb|g.2716.peg.516

Genes: kb|g.2716.peg.246, kb|g.2716.peg.3896, kb|g.2716.peg.2863, kb|g.2716.peg.2051, kb|g.2716.peg.1219, kb|g.2716.peg.3435, kb|g.2716.peg.3982, kb|g.2716.peg.516, kb|g.2716.peg.4305, kb|g.2716.peg.1946, kb|g.2716.peg.2618, kb|g.2716.peg.1537, kb|g.2716.peg.1270, kb|g.2716.peg.4851

Subsystem: Glutathione metabolism